One subsystem of AGORA2 Escherichia coli EPEC C342 62, a genome-scale metabolic model of Escherichia coli EPEC C342 62, version 2.01: 15 reactions and 21 genes.

- 6-Phospho-D-galactose ⇌ D-Tagatose 6-phosphate in the cytosol. galactose-6-phosphate isomerase (EC 5.3.1.26), encoded by BE74_RS22365 or WP_000151734.1. MetaNetX MNXR55526.
- Galactitol 1-phosphate + NAD+ ⇌ H+ + NADH + D-Tagatose 6-phosphate in the cytosol. Galactitol-1-phosphate dehydrogenase (EC 1.1.1.251), encoded by (WP_000844219.1 or BE74_RS11840) or (BE74_RS11840 or WP_000844219.1). MetaNetX MNXR2713.
- D-Galactonate → 2-Dehydro-3-deoxy-D-galactonate + H2O in the cytosol. galactonate dehydratase (EC 4.2.1.6), encoded by BE74_RS03190 or BE74_RS03190. MetaNetX MNXR2500.
- 2-Dehydro-3-deoxy-D-galactonate + ATP → 2-Dehydro-3-deoxy-D-galactonate 6-phosphate + ADP + H+ in the cytosol. 2-dehydro-3-deoxygalactonokinase (EC 2.7.1.58), encoded by BE74_RS03180. MetaNetX MNXR33792.
- 2-Dehydro-3-deoxy-D-galactonate 6-phosphate ⇌ Glyceraldehyde 3-phosphate + Pyruvate in the cytosol. 2-dehydro-3-deoxy-6-phosphogalactonate aldolase (EC 4.1.2.21), encoded by BE74_RS03185 or BE74_RS06230. MetaNetX MNXR55208.
- D-Tagatose 1,6-biphosphate ⇌ Dihydroxyacetone phosphate + Glyceraldehyde 3-phosphate in the cytosol. Tagatose-bisphosphate aldolase (EC 4.1.2.40), encoded by BE74_RS05840. MetaNetX MNXR51075.
- Galactitol 1-phosphate + NAD+ ⇌ L-Tagatose 6-phosphate + NADH in the cytosol. galactitol-1-phosphate:NAD+ oxidoreductase, encoded by WP_000844219.1 or BE74_RS11840.
- 3-Ketolactose + H2O ⇌ 3-Keto-beta-D-galactose + beta D-glucose in the cytosol. 3-Ketolactose galactohydrolase, encoded by BE74_RS21030.
- H2O + Lactose → D-Galactose + D-glucose in the cytosol. b-galactosidase (EC 3.2.1.23), encoded by BE74_RS21030 or BE74_RS21030. MetaNetX MNXR93705.
- ATP + D-Galactose → ADP + D-galactopyranose 1-phosphate + H+ in the cytosol. Galactokinase (EC 2.7.1.6), encoded by WP_000053415.1 or BE74_RS18950. MetaNetX MNXR32659.
- D-galactopyranose 1-phosphate + H+ + UTP ⇌ Diphosphate + UDP-D-galactose(2-) in the cytosol. Galactose-1-Phosphate Uridylyltransferase (EC 2.7.7.10, 2.7.7.64), encoded by WP_000191518.1 or BE74_RS18945. Rhea 14212; KEGG R00502; MetaNetX MNXR100014.
- UDPglucose ⇌ UDP-D-galactose(2-) in the cytosol. UDPglucose 4-Epimerase (EC 5.1.3.2), encoded by BE74_RS18940 or WP_001265443.1. KEGG R00291; MetaNetX MNXR105057.
- D-galactopyranose 1-phosphate + UDPglucose ⇌ D-Glucose 1-phosphate + UDP-D-galactose(2-) in the cytosol. UDPglucose-Hexose-1-Phosphate Uridylyltransferase (EC 2.7.7.12), no gene assigned. KEGG R00955; MetaNetX MNXR105090.
- D-Glucose 1-phosphate + H+ + UTP ⇌ Diphosphate + UDPglucose in the cytosol. UTP-Glucose-1-Phosphate Uridylyltransferase (EC 2.7.7.9), encoded by WP_000183075.1 or WP_000718995.1 or BE74_RS12055 or BE74_RS16070. MetaNetX MNXR69105.
- 1,4-Lactone + H2O ⇌ 4-Hydroxyacid + H+ in the cytosol. 1,4-Lactone hydroxyacylhydrolase, encoded by WP_000635545.1.

Subsystem: Galactose metabolism